A KEGG organism pathway
Organism: Enterococcus faecalis ATCC 29212 (Prokaryotes > Bacteria > Bacilli > Enterococcus)
Derived from the reference map by orthology, which does not show that the pathway is active here.

Reactions
D-Xylulose <=> D-Xylulose 5-phosphate. ATP + D-Xylulose <=> ADP + D-Xylulose 5-phosphate (R01639, EC 2.7.1.17). Catalysed by xylulokinase: xylB (DR75_2515).
D-Glucose 1-phosphate => UDP-glucose. UTP + D-Glucose 1-phosphate <=> Diphosphate + UDP-glucose (R00289, EC 2.7.7.9). Catalysed by UTP--glucose-1-phosphate uridylyltransferase: galU (DR75_744).
D-Mannonate <=> 2-Dehydro-3-deoxy-D-gluconate. D-Mannonate <=> 2-Dehydro-3-deoxy-D-gluconate + H2O (R05606, EC 4.2.1.8). Catalysed by mannonate dehydratase: uxuA (DR75_1850).
3-Dehydro-L-gulonate 6-phosphate => L-Xylulose 5-phosphate. 3-Dehydro-L-gulonate 6-phosphate + H+ <=> L-Xylulose 5-phosphate + CO2 (R07125, EC 4.1.1.85). Catalysed by 3-dehydro-L-gulonate-6-phosphate decarboxylase: DR75_201.
L-Xylulose <=> L-Xylulose 1-phosphate. ATP + L-Xylulose <=> ADP + L-Xylulose 1-phosphate (R01902, EC 2.7.1.5). Catalysed by rhamnulokinase: rhaB (DR75_2426).
L-Xylulose 1-phosphate <=> Glycerone phosphate + Glycolaldehyde (R01785, EC 4.1.2.19). Catalysed by rhamnulose-1-phosphate aldolase: rhaD (DR75_2428).
D-Xylose <=> D-Xylulose (R01432, EC 5.3.1.5). Catalysed by xylose isomerase: xylA (DR75_2514).
5-Dehydro-4-deoxy-D-glucuronate <=> (4S)-4,6-Dihydroxy-2,5-dioxohexanoate (R04383, EC 5.3.1.17). Catalysed by 4-deoxy-L-threo-5-hexosulose-uronate ketol-isomerase: kduI1 (DR75_2418).
D-Ribulose 5-phosphate <=> D-Xylulose 5-phosphate (R01529, EC 5.1.3.1). Catalysed by ribulose-phosphate 3-epimerase: rpe (DR75_1834).
L-Ribulose 5-phosphate <=> L-Xylulose 5-phosphate (R03244, EC 5.1.3.22). Catalysed by L-ribulose-5-phosphate 3-epimerase: DR75_202.
L-Ribulose 5-phosphate <=> D-Xylulose 5-phosphate (R05850, EC 5.1.3.4). Catalysed by L-ribulose-5-phosphate 4-epimerase: DR75_203.

Name of this pathway: Pentose and glucuronate interconversions - Enterococcus faecalis ATCC 29212
KEGG pathway efq00040
Class: Metabolism > Carbohydrate metabolism
